AGORA2 Helicobacter pylori Hp P 11: genome-scale metabolic model of Helicobacter pylori Hp P 11 (version 2.01)
AGORA2 reconstructs the metabolism of human-associated microbes: drafts from KBase/ModelSEED refined with the DEMETER pipeline (Heinken et al. 2023, PMID 36658342).

The model has 1282 reactions, 1328 metabolites and 619 genes. Metabolites by compartment: cytoplasm 1110, extracellular 109, periplasm 109.
Reactions are grouped by the subsystem they have in other AGORA2 strains.

Subsystems (reactions, genes):
- Transport, periplasmatic: 209, 0
- Glycerophospholipid metabolism: 148, 33
- Exchange/demand reaction: 124, 105
- Fatty acid synthesis: 99, 6
- Nucleotide interconversion: 52, 28
- Cell wall biosynthesis: 35, 26
- Lipopolysaccharide biosynthesis: 31, 20
- Folate metabolism: 25, 21
- Arginine and proline metabolism: 24, 32
- Glycolysis/gluconeogenesis: 20, 19
- Ubiquinone and other terpenoid-quinone biosynthesis: 19, 8
- Pentose phosphate pathway: 19, 17
- Peptide metabolism: 18, 2
- Xenobiotics metabolism: 18, 10
- Valine, leucine, and isoleucine metabolism: 15, 8
- Citric acid cycle: 15, 16
- Glycine, serine, alanine, and threonine metabolism: 15, 17
- NAD metabolism: 15, 12
- Terpenoid backbone biosynthesis: 14, 9
- Lysine metabolism: 13, 17
- Tryptophan metabolism: 13, 20
- Methionine and cysteine metabolism: 13, 12
- Flavonoid, isoflavonoid, and polyphenol metabolism: 13, 8
- Vitamin B6 metabolism: 12, 13
- CoA synthesis: 11, 10
- Purine synthesis: 11, 6
- Vitamin B2 metabolism: 11, 10
- Purine catabolism: 10, 11
- Vitamin B12 metabolism: 10, 1
- Pyruvate metabolism: 10, 18
- Alanine and aspartate metabolism: 10, 10
- Miscellaneous: 10, 19
- Phenylalanine metabolism: 10, 12
- Fatty acid oxidation: 9, 7
- Pyrimidine synthesis: 9, 11
- Fructose and mannose metabolism: 9, 12
- Glutathione metabolism: 8, 6
- Aminosugar metabolism: 8, 11
- Biotin metabolism: 8, 8
- Heme synthesis: 8, 8
- Pyrimidine catabolism: 7, 6
- Propanoate metabolism: 7, 10
- Glutamate metabolism: 7, 8
- Thiamine metabolism: 7, 12
- Tyrosine metabolism: 6, 7
- Pentose and glucuronate interconversions: 6, 7
- Respiration: 6, 6
- Sulfur metabolism: 5, 8
- Urea cycle: 5, 8
- Nucleotide sugar metabolism: 4, 2
- Phenylpropanoid biosynthesis: 4, 2
- Drug metabolism: 4, 2
- Galactose metabolism: 4, 8
- Cholesterol metabolism: 4, 3
- O-glycan degradation: 4, 1
- Vitamin A metabolism: 4, 5
- Beta-alanine metabolism: 3, 4
- N-glycan degradation: 3, 3
- Bile acid metabolism: 3, 1
- Tetrahydrobiopterin metabolism: 3, 2
- Methane metabolism: 3, 2
- Inositol phosphate metabolism: 3, 4
- ROS detoxification: 3, 7
- Ascorbate and aldarate metabolism: 2, 3
- Zeatin biosynthesis: 2, 2
- Aminobenzoate degradation: 2, 2
- Nucleotide salvage pathway: 2, 3
- Atrazine degradation: 2, 2
- Oxidative phosphorylation: 2, 3
- Squalene and cholesterol synthesis: 2, 3
- tRNA Charging: 2, 3
- Glyoxylate and dicarboxylate metabolism: 2, 1
- Selenoamino acid metabolism: 2, 2
- Histidine metabolism: 2, 3
- Taurine and hypotaurine metabolism: 2, 4
- Histone phosphorylation: 2, 4
- Limonene and pinene degradation: 2, 2
- Unassigned: 2, 1
- Benzoate degradation: 1, 1
- Butanoate metabolism: 1, 1
- Carbon fixation pathways in prokaryotes: 1, 2
- Plant polysaccharide degradation: 1, 1
- Transport, extracellular: 1, 0
- C5-branched dibasic acid metabolism: 1, 2
- Geraniol degradation: 1, 2
- Sphingolipid metabolism: 1, 2
- Naphthalene degradation: 1, 1
- Cyanoamino acid metabolism: 1, 2
- Starch and sucrose metabolism: 1, 1
- Isoquinoline alkaloid biosynthesis: 1, 1
- Others: 1, 2
- CoA catabolism: 1, 2
- Bile acid synthesis: 1, 2
- Reactions with no subsystem: 1, 0